A KEGG organism pathway
Organism: Paraburkholderia phytofirmans OLGA172 (Prokaryotes > Bacteria > Betaproteobacteria > Paraburkholderia)
Derived from the reference map by orthology, which does not show that the pathway is active here.

[Reaction sequence 1 (genes listed for only part of it)]
(1) 5-Phospho-alpha-D-ribose 1-diphosphate <=> 1-(5-Phospho-D-ribosyl)-ATP. 1-(5-Phospho-D-ribosyl)-ATP + Diphosphate <=> ATP + 5-Phospho-alpha-D-ribose 1-diphosphate (R01071, EC 2.4.2.17). Catalysed by ATP phosphoribosyltransferase: hisG (AYM40_18595); ATP phosphoribosyltransferase regulatory subunit: hisZ (AYM40_13120).
(2) 1-(5-Phospho-D-ribosyl)-ATP => Phosphoribosyl-AMP. 1-(5-Phospho-D-ribosyl)-ATP + H2O <=> Phosphoribosyl-AMP + Diphosphate (R04035, EC 3.6.1.31). Catalysed by phosphoribosyl-ATP pyrophosphohydrolase: AYM40_18550.
(3) Phosphoribosyl-AMP => 5-(5-Phospho-D-ribosylaminoformimino)-1-(5-phosphoribosyl)-imidazole-4-carboxamide. Phosphoribosyl-AMP + H2O <=> 5-(5-Phospho-D-ribosylaminoformimino)-1-(5-phosphoribosyl)-imidazole-4-carboxamide (R04037, EC 3.5.4.19). Catalysed by phosphoribosyl-AMP cyclohydrolase: AYM40_18555.
(4) 5-(5-Phospho-D-ribosylaminoformimino)-1-(5-phosphoribosyl)-imidazole-4-carboxamide <=> N-(5'-Phospho-D-1'-ribulosylformimino)-5-amino-1-(5''-phospho-D-ribosyl)-4-imidazolecarboxamide (R04640, EC 5.3.1.16). Catalysed by phosphoribosylformimino-5-aminoimidazole carboxamide ribotide isomerase: AYM40_18565.
(5) N-(5'-Phospho-D-1'-ribulosylformimino)-5-amino-1-(5''-phospho-D-ribosyl)-4-imidazolecarboxamide => D-erythro-1-(Imidazol-4-yl)glycerol 3-phosphate. N-(5'-Phospho-D-1'-ribulosylformimino)-5-amino-1-(5''-phospho-D-ribosyl)-4-imidazolecarboxamide + L-Glutamine <=> D-erythro-1-(Imidazol-4-yl)glycerol 3-phosphate + 1-(5'-Phosphoribosyl)-5-amino-4-imidazolecarboxamide + L-Glutamate (R04558, EC 4.3.2.10). Catalysed by imidazole glycerol-phosphate synthase subunit HisF: AYM40_18560; imidazole glycerol-phosphate synthase subunit HisH: hisH (AYM40_18570).
(6) D-erythro-1-(Imidazol-4-yl)glycerol 3-phosphate => 3-(Imidazol-4-yl)-2-oxopropyl phosphate. D-erythro-1-(Imidazol-4-yl)glycerol 3-phosphate <=> 3-(Imidazol-4-yl)-2-oxopropyl phosphate + H2O (R03457, EC 4.2.1.19). Catalysed by imidazoleglycerol-phosphate dehydratase: AYM40_18580.
(7) 3-(Imidazol-4-yl)-2-oxopropyl phosphate <=> L-Histidinol phosphate. L-Histidinol phosphate + 2-Oxoglutarate <=> 3-(Imidazol-4-yl)-2-oxopropyl phosphate + L-Glutamate (R03243, EC 2.6.1.9). Catalysed by histidinol-phosphate aminotransferase: AYM40_15150, AYM40_01645, AYM40_18585.
(8) L-Histidinol phosphate => L-Histidinol. Reaction R03013. No gene is listed for this step.
(9) L-Histidinol => L-Histidinal. L-Histidinol + NAD+ <=> L-Histidinal + NADH + H+ (R03012, EC 1.1.1.23). Catalysed by histidinol dehydrogenase: AYM40_18590.
(10) L-Histidinal => L-Histidine. L-Histidinal + H2O + NAD+ <=> L-Histidine + NADH + H+ (R01163, EC 1.1.1.23). Catalysed by histidinol dehydrogenase: AYM40_18590.

[Reaction sequence 2]
(1) L-Histidine => Urocanate. L-Histidine <=> Urocanate + Ammonia (R01168, EC 4.3.1.3). Catalysed by histidine ammonia-lyase: AYM40_24315, AYM40_06275, AYM40_15380.
(2) Urocanate => 4-Imidazolone-5-propanoate. 4-Imidazolone-5-propanoate <=> Urocanate + H2O (R02914, EC 4.2.1.49). Catalysed by urocanate hydratase: AYM40_06285.
(3) 4-Imidazolone-5-propanoate => N-Formimino-L-glutamate. 4-Imidazolone-5-propanoate + H2O <=> N-Formimino-L-glutamate (R02288, EC 3.5.2.7). Catalysed by imidazolonepropionase: AYM40_06295.
(4) N-Formimino-L-glutamate => N-Formyl-L-glutamate. N-Formimino-L-glutamate + H2O <=> N-Formyl-L-glutamate + Ammonia (R02286, EC 3.5.3.13). Catalysed by formimidoylglutamate deiminase: AYM40_06300.
(5) N-Formyl-L-glutamate => L-Glutamate. N-Formyl-L-glutamate + H2O <=> Formate + L-Glutamate (R00525, EC 3.5.1.68). Catalysed by N-formylglutamate deformylase: AYM40_06305.

[Further reactions]
* L-Histidine => Hercynine. L-Histidine + 3 S-Adenosyl-L-methionine + H+ <=> Hercynine + 3 S-Adenosyl-L-homocysteine (R01169, EC 2.1.1.44). Catalysed by L-histidine Nalpha-methyltransferase: AYM40_35415.
* Imidazole-4-acetaldehyde => Imidazole-4-acetate. Imidazole-4-acetaldehyde + NAD+ + H2O <=> Imidazole-4-acetate + NADH + H+ (R04065, EC 1.2.1.3). Catalysed by aldehyde dehydrogenase (NAD+): AYM40_04090, AYM40_06095, AYM40_32075, AYM40_33370, AYM40_29080.
* N-Methylhistamine => Methylimidazole acetaldehyde. N-Methylhistamine + H2O + Oxygen <=> Methylimidazole acetaldehyde + Ammonia + Hydrogen peroxide (R04674, EC 1.4.3.4). Catalysed by monoamine oxidase: AYM40_27115.

Name of this pathway: Histidine metabolism - Paraburkholderia phytofirmans OLGA172
KEGG pathway buz00340
Class: Metabolism > Amino acid metabolism

[Modules complete in this genome]
* Histidine biosynthesis, PRPP => histidine (M00026)
* Histidine degradation, histidine => N-formiminoglutamate => glutamate (M00045)
